gapfilled_cpd10516_c0 (C-CoMP-STC/GEM-mit1002): Nicotinate and nicotinamide metabolism
Organism: an organism or community that the file does not name
12 reactions and 15 genes.
The model file names no subsystems; reactions are grouped by the subsystem or pathway that their identifiers have in BiGG, VMH, KEGG or MetaCyc, so a group may be only a fragment of its pathway.

1. NAD+ phosphohydrolase, EC 3.6.1.22, 3.6.1.9
   H2O + NAD -> AMP + 2 H+ + Nicotinamide ribonucleotide  (cytosol)
   Genes: 3676

2. Nicotinamide ribonucleotide phosphohydrolase, EC 3.1.3.5
   H2O + Nicotinamide ribonucleotide -> Phosphate + N-Ribosylnicotinamide  (cytosol)
   Genes: 684

3. Nicotinamide-D-ribonucleotide amidohydrolase, EC 3.5.1.42
   H2O + Nicotinamide ribonucleotide <-> NH3 + Nicotinate ribonucleotide  (cytosol)
   Genes: 930

4. Nicotinate D-ribonucleotide phosphohydrolase, EC 3.1.3.5
   H2O + Nicotinate ribonucleotide -> Phosphate + Nicotinate D-ribonucleoside  (cytosol)
   Genes: 849 or 498 or 684

5. ATP:nicotinamide-nucleotide adenylyltransferase, EC 2.7.7.1, 2.7.7.18
   ATP + Nicotinate ribonucleotide <-> PPi + Deamido-NAD  (cytosol)
   Genes: 1777

6. deamido-NAD+:ammonia ligase (AMP-forming), EC 6.3.1.5, 6.3.5.1
   ATP + NH3 + Deamido-NAD -> NAD + PPi + AMP + 2 H+  (cytosol)
   Genes: 2637

7. ATP:nicotinamide-nucleotide adenylyltransferase, EC 2.7.7.1, 2.7.7.18
   ATP + Nicotinamide ribonucleotide -> NAD + PPi  (cytosol)
   Genes: 1777

8. NADPH:NAD+ oxidoreductase (B-specific), EC 1.6.1.1, 1.6.1.2, 1.6.1.3
   NAD + NADPH <-> NADH + NADP  (cytosol)
   Genes: 3260 or 3786 or 3788 or 3787

9. ATP:NAD+ 2'-phosphotransferase, EC 2.7.1.23
   ATP + NAD -> NADP + ADP + H+  (cytosol)
   Genes: 1392

10. L-aspartate:oxygen oxidoreductase, EC 1.4.3.16
   O2 + L-Aspartate -> H2O2 + H+ + Iminoaspartate  (cytosol)
   Genes: 2630

11. glycerone phosphate:iminosuccinate alkyltransferase (cyclizing), EC 2.5.1.72
   Glycerone-phosphate + Iminoaspartate -> 2 H2O + Phosphate + Quinolinate  (cytosol)
   Genes: 1301

12. Nicotinate-nucleotide:pyrophosphate phosphoribosyltransferase (carboxylating), EC 2.4.2.19
   H+ + PRPP + Quinolinate -> CO2 + PPi + Nicotinate ribonucleotide  (cytosol)
   Genes: 2905

Genes: 1301, 849, 498, 684, 930, 2905, 1777, 3676, 3260, 3786, 3788, 3787, 1392, 2630, 2637